Path2Models BMID000000140633: Glycine, serine and threonine metabolism
Organism: Buchnera aphidicola str. Ak (Acyrthosiphon kondoi)
15 reactions and 21 genes.
The model assigns no subsystems; reactions are grouped by the KEGG pathway of their KEGG reaction, so a group may be only a fragment of its pathway. Arrows are two-way because the pipeline did not curate directions.

1. 2-Phospho-D-glycerate 2,3-phosphomutase, EC 5.4.2.1, 5.4.2.4
   3-phospho-D-glycerate ⇌ 2-phospho-D-glycerate  (intracellular)
   Genes: BAKON_306 or MetaCyc_BU304_MONOMER
   KEGG R01518

2. ATP:L-aspartate 4-phosphotransferase, EC 2.7.2.4
   ATP + L-aspartate(1-) ⇌ 4-phosphonato-L-aspartic acid(2-) + ADP  (intracellular)
   Genes: BAKON_195 or MetaCyc_BU194_MONOMER
   KEGG R00480

3. L-Aspartate-4-semialdehyde:NADP+ oxidoreductase (phosphorylating), EC 1.2.1.11
   H(+) + 4-phosphonato-L-aspartic acid(2-) + NADPH ⇌ L-aspartate 4-semialdehyde + NADP(+) + phosphate  (intracellular)
   Genes: BAKON_451 or MetaCyc_BU448_MONOMER
   KEGG R02291

4. L-Homoserine:NAD+ oxidoreductase, EC 1.1.1.3
   H(+) + NADH(2-) + L-aspartate 4-semialdehyde ⇌ L-homoserine zwitterion + NAD(+)  (intracellular)
   Genes: BAKON_195
   KEGG R01773

5. ATP:L-homoserine O-phosphotransferase, EC 2.7.1.39
   H(+) + O-phosphonato-L-homoserine(2-) + ADP ⇌ ATP + L-homoserine zwitterion  (intracellular)
   Genes: BAKON_194 or MetaCyc_BU193_MONOMER
   KEGG R01771

6. L-homoserine:NADP+ oxidoreductase, EC 1.1.1.3
   H(+) + L-aspartate 4-semialdehyde + NADPH ⇌ L-homoserine zwitterion + NADP(+)  (intracellular)
   Genes: BAKON_195 or MetaCyc_BU194_MONOMER
   KEGG R01775

7. dihydrolipoylprotein:NAD+ oxidoreductase, EC 1.8.1.4
   H(+) + NADH(2-) + lipoylprotein ⇌ dihydrolipoylprotein + NAD(+)  (intracellular)
   Genes: BAKON_208
   KEGG R03815

8. S-aminomethyldihydrolipoylprotein:(6S)-tetrahydrofolate aminomethyltransferase (ammonia-forming), EC 2.1.2.10
   NH4(+) + dihydrolipoylprotein + (6R)-5,10-methylenetetrahydrofolate ⇌ (6S)-5,6,7,8-tetrahydrofolate + S(8)-aminomethyldihydrolipoylprotein  (intracellular)
   Genes: BAKON_291
   KEGG R04125

9. 5,10-Methylenetetrahydrofolate:glycine hydroxymethyltransferase, EC 2.1.2.1
   (6R)-5,10-methylenetetrahydrofolate + H2O + glycine ⇌ L-serine + (6S)-5,6,7,8-tetrahydrofolate  (intracellular)
   Genes: BAKON_291 or MetaCyc_BU289_MONOMER
   KEGG R00945

10. L-serine hydro-lyase [adding 1-C-(indol-3-yl)glycerol 3-phosphate; L-tryptophan and glyceraldehyde-3-phosphate-forming], EC 4.2.1.20
   H2O + D-glyceraldehyde 3-phosphate + L-tryptophan zwitterion ⇌ L-serine + (1S,2R)-1-C-(indol-3-yl)glycerol 3-phosphate(2-)  (intracellular)
   Genes: BAKON_279 or BAKON_280 or MetaCyc_BU277_MONOMER or MetaCyc_BU278_MONOMER
   KEGG R02722

11. L-Serine:glyoxylate aminotransferase, EC 2.6.1.45
   L-serine + glyoxylate ⇌ glycine + 3-hydroxypyruvate  (intracellular)
   Genes: BAKON_291
   KEGG R00588

12. 3-Phosphoserine:2-oxoglutarate aminotransferase, EC 2.6.1.52
   2-oxoglutarate + O-phospho-L-serine ⇌ 3-phospho-hydroxypyruvate + L-glutamate  (intracellular)
   Genes: BAKON_314 or MetaCyc_BU312_MONOMER
   KEGG R04173

13. O-phospho-L-homoserine phosphate-lyase (adding water;L-threonine-forming), EC 4.2.3.1, 4.2.99.2
   O-phosphonato-L-homoserine(2-) + H2O ⇌ L-threonine zwitterion + phosphate  (intracellular)
   Genes: BAKON_193 or MetaCyc_BU192_MONOMER
   KEGG R01466

14. L-threonine ammonia-lyase (2-oxobutanoate-forming), EC 4.3.1.19
   NH4(+) + 2-oxobutanoate ⇌ L-threonine zwitterion  (intracellular)
   Genes: MetaCyc_MONOMER_6058
   KEGG R00996

15. Trimethylaminoacetate:L-homosysteine S-methyltransferase, EC 2.1.1.5
   homocysteine zwitterion + betaine ⇌ N,N-dimethylglycine zwitterion + L-methionine zwitterion  (intracellular)
   Genes: BAKON_030
   KEGG R02821

Genes: BAKON_306, MetaCyc_BU304_MONOMER, BAKON_195, MetaCyc_BU194_MONOMER, BAKON_314, MetaCyc_BU312_MONOMER, BAKON_291, MetaCyc_BU289_MONOMER, BAKON_193, MetaCyc_BU192_MONOMER, BAKON_451, MetaCyc_BU448_MONOMER, BAKON_194, MetaCyc_BU193_MONOMER, BAKON_208, BAKON_279, BAKON_280, MetaCyc_BU277_MONOMER, MetaCyc_BU278_MONOMER, BAKON_030, MetaCyc_MONOMER_6058